model (SysBioChalmers/EnzymeConstrained_humanModels): Sulfur metabolism
Organism: Homo sapiens
5 reactions and 6 genes.

1. HMR_3861, EC 2.6.1.1
   3-sulfinoalanine + AKG + H+ → 3-sulfinylpyruvic acid + glutamate  (cytosol)
   Genes: GOT1

2. Histamine N-Methyltransferase (HMR_3915), EC 2.1.1.8
   SAM + THF → 5-methyl-THF + SAH  (cytosol)
   Genes: HNMT

3. HMR_4084, EC 3.1.3.7
   H2O + PAP → AMP + Pi  (cytosol)
   Genes: BPNT2 or BPNT1
   Evidence: PMID 10224133

4. HMR_4187, EC 3.1.3.7
   H2O + PAPS → adenylyl sulfate + Pi  (cytosol)
   Genes: BPNT2 or BPNT1
   Evidence: PMID 10224133

5. S-Adenosyl-L-Methionine:Sarcosine N-Methyltransferase (HMR_4701), EC 1.5.8.4
   dimethylglycine + H+ + SAH → SAM + sarcosine  (cytosol)
   Genes: SARDH or DMGDH

Genes: GOT1, HNMT, BPNT2, BPNT1, SARDH, DMGDH